One subsystem of AGORA2 Enterococcus faecium UC7251, a genome-scale metabolic model of Enterococcus faecium UC7251, version 2.01: 7 reactions and 13 genes.

1. tRNA uracil 4-sulfurtransferase
   Adenylyl-[ThiS protein] + S-sulfanylcysteine-[IscS protein] + Nicotinamide adenine dinucleotide phosphate - reduced ⇌ AMP + HS-[IscS protein] + Nicotinamide adenine dinucleotide phosphate + Thiocarboxy-[ThiS protein]  (cytosol)
   Genes: 1328870.3.346_15.peg

2. thiazole phosphate synthesis
   ATP + L-cysteine + 1-deoxy-D-xylulose 5-phosphate + L-tyrosine → 4-Hydroxy-benzyl alcohol + 4-Methyl-5-(2-phosphoethyl)-thiazole + L-alanine + AMP + Carbon dioxide + Water + proton + Diphosphate  (cytosol)
   Genes: unknown gene and (L234_RS05975 or WP_002352493.1 or L234_RS01645 or E6A31_RS02360 or WP_002318918.1) and unknown genes

3. Thiamin Pyrophosphokinase (Ec 2.7.6.2)
   ATP + Thiamin → AMP + proton + Thiamine diphosphate  (cytosol)
   Genes: L234_RS02320

4. thiaminase, EC 3.5.99.2
   Water + Thiamin → 4-Amino-5-hydroxymethyl-2-methylpyrimidine + 4-Methyl-5-(2-hydroxyethyl)-thiazole + proton  (cytosol)
   Genes: nagB or L234_RS01145

5. hydroxymethylpyrimidine kinase (ATP), EC 2.7.1.49
   4-Amino-5-hydroxymethyl-2-methylpyrimidine + ATP → 4-Amino-2-methyl-5-phosphomethylpyrimidine + ADP + proton  (cytosol)
   Genes: L234_RS02505

6. phosphomethylpyrimidine kinase, EC 2.7.4.7
   4-Amino-2-methyl-5-phosphomethylpyrimidine + ATP → 2-Methyl-4-amino-5-hydroxymethylpyrimidine diphosphate + ADP  (cytosol)
   Genes: 1328870.3.519_18.peg

7. thiamine-phosphate kinase, EC 2.7.4.16
   ATP + Thiamin monophosphate → ADP + Thiamine diphosphate  (cytosol)
   Genes: L234_RS07905 or E6A31_RS01105

Subsystem: Thiamine metabolism